BiGGr 562_33282: Reactions with no subsystem (part 4 of 5)
Organism: Escherichia coli (genome 562.33282)
579 reactions and 253 genes.

349. Ribonucleoside-diphosphate reductase (GDP) (__Ecoli_panGEMs__RNDR2)
   GDP(3-) + Reduced thioredoxin -> dGDP(3-) + water + Oxidized thioredoxin  (cytosol)
   Genes: (MJBJOAOO_04769 and MJBJOAOO_01529 and MJBJOAOO_01528) or (MJBJOAOO_01157 and MJBJOAOO_01529 and MJBJOAOO_01528)

350. Hydrogen peroxide reductase (thioredoxin) (__Ecoli_panGEMs__THIORDXi)
   hydrogen peroxide + Reduced thioredoxin -> 2 water + Oxidized thioredoxin  (cytosol)
   Genes: (MJBJOAOO_04769 and MJBJOAOO_01311) or MJBJOAOO_02802 or (MJBJOAOO_01157 and MJBJOAOO_01311)

351. DsbD reductase (__Ecoli_panGEMs__DSBDR)
   Fused thiol:disulfide interchange protein (oxidized) + Reduced thioredoxin -> Fused thiol:disulfide interchange protein (reduced) + Oxidized thioredoxin  (cytosol)
   Genes: (MJBJOAOO_01157 and MJBJOAOO_04389) or (MJBJOAOO_04769 and MJBJOAOO_04389)

352. Heme O synthase (__Ecoli_panGEMs__HEMEOS)
   2-trans,6-trans-farnesyl diphosphate(3-) + water + ferroheme b(2-) -> ferroheme o(2-) + diphosphate(3-)  (cytosol)
   Genes: MJBJOAOO_03668

353. isochorismate synthase (ICHORS:2)
   chorismate(2-) -> isochorismate(2-)  (cytosol)
   Genes: MJBJOAOO_03466

354. Dihydroneopterin monophosphate dephosphorylase (__Ecoli_panGEMs__DNMPPA)
   7,8-dihydroneopterin 3'-phosphate(2-) + water -> Dihydroneopterin + hydrogenphosphate  (cytosol)

355. Dihydroneopterin epimerase (__Ecoli_panGEMs__DHNPTE)
   Dihydroneopterin <-> 7,8-dihydromonapterin  (cytosol)
   Genes: MJBJOAOO_00648

356. Cyanide sulfurtransferase (__Ecoli_panGEMs__CYANST)
   hydrogen cyanide + Thiosulfate -> hydron + sulfite + thiocyanate  (cytosol)
   Genes: MJBJOAOO_00299 or MJBJOAOO_01103 or MJBJOAOO_01218

357. GDP-D-mannose dehydratase (__Ecoli_panGEMs__GMAND)
   GDP-alpha-D-mannose(2-) -> Ecoli_panGEMs__gdpofuc_DUP1 + water  (cytosol)
   Genes: MJBJOAOO_03206

358. GDP-4-dehydro-6-deoxy-D-mannose epimerase (__Ecoli_panGEMs__GDMANE)
   Ecoli_panGEMs__gdpofuc_DUP1 -> GDP-4-dehydro-6-deoxy-alpha-D-mannose(2-)  (cytosol)
   Genes: MJBJOAOO_03205

359. glutaminase (GLUN_1)
   L-glutamine + water -> L-glutamate(1-) + ammonium  (cytosol)
   Genes: MJBJOAOO_03612 or MJBJOAOO_02576

360. DTDP-4-amino-4,6-dideoxy-D-glucose transaminase (__Ecoli_panGEMs__TDPAGTA)
   dTDP-4-dehydro-6-deoxy-alpha-D-glucose(2-) + L-glutamate(1-) -> 2-oxoglutarate(2-) + DTDP-4-amino-4,6-dideoxy-D-galactose  (cytosol)
   Genes: MJBJOAOO_04759

361. L-ascorbate 6-phosphate lactonase (__Ecoli_panGEMs__ASCBPL)
   L-ascorbate-6-phosphate + water -> 3-dehydro-L-gulonate 6-phosphate + hydron  (cytosol)
   Genes: MJBJOAOO_04333

362. Phosphonate hydrogenase (periplasm) (PPTHpp)
   water + hydrogenphosphite -> dihydrogen + hydrogenphosphate  (periplasm)
   Genes: MJBJOAOO_03714

363. Cyanide sulfurtransferase (periplasmic) (__Ecoli_panGEMs__CYANSTpp)
   hydrogen cyanide + Thiosulfate -> hydron + sulfite + thiocyanate  (periplasm)
   Genes: MJBJOAOO_02387

364. superoxide dismutase (SPODMpp), EC 1.15.1.1
   2 hydron + 2 superoxide -> hydrogen peroxide + dioxygen  (periplasm)
   Genes: MJBJOAOO_02736

365. Core oligosaccharide lipid A:hexadecanoate transferase (n-C16:0) (extracellular membrane) (__Ecoli_panGEMs__LIPAHT2ex)
   Core oligosaccharide lipid A + hydron + hexadecanoate -> water + Hepta-acylated core oligosaccharide lipid A (E. coli)  (extracellular space)
   Genes: MJBJOAOO_03436

366. Lipid A:hexadecanoate transferase (n-C16:0) (extracellular membrane) (__Ecoli_panGEMs__LIPAHTex)
   hydron + hexadecanoate + (Kdo)2-lipid A(6-) (E. coli) -> water + Hepta-acylated KDO(2)-lipid (A)  (extracellular space)
   Genes: MJBJOAOO_03436

367. Enterobacterial common antigen polymerase (periplasm) (__Ecoli_panGEMs__ECAP1pp)
   2 alpha-D-FucNAc4-(1->4)-beta-D-ManNAcA-(1->4)-D-GlcNAc-undecaprenyl diphosphate(3-) -> (enterobacterial common antigen)x2 undecaprenyl-diphosphate + hydron + ditrans,polycis-undecaprenyl diphosphate(3-)  (periplasm)
   Genes: MJBJOAOO_04765 and MJBJOAOO_04756

368. Enterobacterial common antigen polymerase (periplasm) (__Ecoli_panGEMs__ECAP2pp)
   (enterobacterial common antigen)x2 undecaprenyl-diphosphate + alpha-D-FucNAc4-(1->4)-beta-D-ManNAcA-(1->4)-D-GlcNAc-undecaprenyl diphosphate(3-) -> (enterobacterial common antigen)x3 undecaprenyl-diphosphate + hydron + ditrans,polycis-undecaprenyl diphosphate(3-)  (periplasm)
   Genes: MJBJOAOO_04765 and MJBJOAOO_04756

369. Enterobacterial common antigen polymerase (periplasm) (__Ecoli_panGEMs__ECAP3pp)
   (enterobacterial common antigen)x3 undecaprenyl-diphosphate + alpha-D-FucNAc4-(1->4)-beta-D-ManNAcA-(1->4)-D-GlcNAc-undecaprenyl diphosphate(3-) -> (enterobacterial common antigen)x4 undecaprenyl-diphosphate + hydron + ditrans,polycis-undecaprenyl diphosphate(3-)  (periplasm)
   Genes: MJBJOAOO_04765 and MJBJOAOO_04756

370. Enterobacterial common antigen (x4) O-antigen ligase (periplasm) (__Ecoli_panGEMs__ECA4OALpp)
   Core oligosaccharide lipid A + (enterobacterial common antigen)x4 undecaprenyl-diphosphate -> (enterobacterial common antigen)x4 core oligosaccharide lipid A + hydron + ditrans,polycis-undecaprenyl diphosphate(3-)  (periplasm)
   Genes: GAP

371. Lipid A core kinase (periplasm) (__Ecoli_panGEMs__COLIPAKpp)
   Core oligosaccharide lipid A + ditrans,polycis-undecaprenyl diphosphate(3-) -> Core oligosaccharide lipid A diphosphate + ditrans,polycis-undecaprenyl phosphate(2-)  (periplasm)
   Genes: MJBJOAOO_01581

372. Fe(III)hydroxamate reductase (__Ecoli_panGEMs__FE3HOXR3)
   2 Fe(III)hydroxamate + 1,5-dihydroriboflavin -> 2 iron(2+) + 2 Fe(III)hydoxamate, unloaded + 2 hydron + riboflavin  (cytosol)

373. Fe-enterobactin reduction (Fe(III)-unloading) (__Ecoli_panGEMs__FEENTERR3)
   2 Fe-enterobactin + 1,5-dihydroriboflavin -> 2 enterobactin + 2 iron(2+) + 2 hydron + riboflavin  (cytosol)

374. 4-amino-4-deoxy-L-arabinotransferase (LPS lipid A modification, periplasmic face of membrane)) (__Ecoli_panGEMs__LA4NTpp)
   Core oligosaccharide lipid A + Undecaprenyl phosphate-4-amino-4-deoxy-L-arabinose -> 4-Amino-4-deoxy-L-arabinose modified core oligosaccharide lipid A + ditrans,polycis-undecaprenyl phosphate(2-)  (periplasm)
   Genes: MJBJOAOO_01509

375. N-Acetyl-D-glucosamine(anhydrous)N-Acetylmuramyl-tetrapeptide amidase (__Ecoli_panGEMs__AGM4PA)
   N-Acetyl-D-glucosamine(anhydrous)N-Acetylmuramyl-tetrapeptide + water -> L-alanine-D-glutamate-meso-2,6-diaminoheptanedioate-D-alanine + N-Acetyl-D-glucosamine(anhydrous)N-Acetylmuramic acid  (cytosol)
   Genes: MJBJOAOO_03976

376. Tetrapeptide L,D-carboxypeptidase (__Ecoli_panGEMs__4PCP)
   L-alanine-D-glutamate-meso-2,6-diaminoheptanedioate-D-alanine + water -> L-alanine-D-glutamate-meso-2,6-diaminoheptanedioate + D-alanine  (cytosol)
   Genes: MJBJOAOO_02267

377. L-alanyl-gamma-D-glutamyl-meso-diaminopimelate hydrolase (__Ecoli_panGEMs__LADGMDH)
   L-alanine-D-glutamate-meso-2,6-diaminoheptanedioate + water -> meso-2,6-diaminopimelic acid dizwitterion + L-alanyl-D-glutamate(1-)  (cytosol)
   Genes: MJBJOAOO_02405

378. UDP-N-acetylmuramate:L-alanyl-gamma-D-glutamyl-meso-diaminopimelate ligase (__Ecoli_panGEMs__UM3PL)
   L-alanine-D-glutamate-meso-2,6-diaminoheptanedioate + ATP(4-) + UDP-N-acetyl-alpha-D-muramate(3-) -> ADP(3-) + hydron + hydrogenphosphate + UDP-N-acetyl-alpha-D-muramoyl-L-alanyl-D-gamma-glutamyl-meso-2,6-diaminoheptanedioate(4-)  (cytosol)
   Genes: MJBJOAOO_04287

379. D-Amino acid dehydrogenase (__Ecoli_panGEMs__DAAD)
   D-alanine + Flavin adenine dinucleotide oxidized + water -> FADH2(2-) + ammonium + pyruvate  (cytosol)
   Genes: MJBJOAOO_02263

380. UDP-N-acetylmuramate:L-alanyl-gamma-D-glutamyl-meso-diaminopimelate-D-alanine ligase (__Ecoli_panGEMs__UM4PL)
   L-alanine-D-glutamate-meso-2,6-diaminoheptanedioate-D-alanine + ATP(4-) + UDP-N-acetyl-alpha-D-muramate(3-) -> ADP(3-) + hydron + hydrogenphosphate + UDP-N-acetylmuramoyl-L-alanyl-D-gamma-glutamyl-meso-2,6-diaminopimelate-D-alanine  (cytosol)
   Genes: MJBJOAOO_04287

381. UDP-N-acetylmuramoyl-L-alanyl-D-gamma-glutamyl-meso-2,6-diaminopimelate-D-alanine L,D-carboxypeptidase (__Ecoli_panGEMs__UM4PCP)
   water + UDP-N-acetylmuramoyl-L-alanyl-D-gamma-glutamyl-meso-2,6-diaminopimelate-D-alanine -> D-alanine + UDP-N-acetyl-alpha-D-muramoyl-L-alanyl-D-gamma-glutamyl-meso-2,6-diaminoheptanedioate(4-)  (cytosol)
   Genes: MJBJOAOO_02267

382. N-Acetyl-D-glucosamine(anhydrous)N-Acetylmuramyl beta -1,4-N-acetylglucosaminidase (__Ecoli_panGEMs__AGMH)
   N-Acetyl-D-glucosamine(anhydrous)N-Acetylmuramic acid + water -> N-acetyl-D-glucosamine + 1,6-anhydro-N-acetyl-beta-muramate  (cytosol)
   Genes: MJBJOAOO_02131

383. 2,3-diaminopropionate amonnia lyase (__Ecoli_panGEMs__DAPAL)
   2,3-diaminopropionate + water -> 2 ammonium + pyruvate  (cytosol)
   Genes: MJBJOAOO_00902

384. Aerobactin reductase (__Ecoli_panGEMs__ARBTNR3)
   2 Aerobactin + 1,5-dihydroriboflavin -> 2 aerobactinate(3-) + 2 iron(2+) + 2 hydron + riboflavin  (cytosol)

385. Ferroxamine reductase (__Ecoli_panGEMs__FEOXAMR3)
   2 Generic ferrioxamine-Fe-III + 1,5-dihydroriboflavin -> 2 iron(2+) + 2 Ferroxamine minus Fe(3) + 2 hydron + riboflavin  (cytosol)
   Genes: MJBJOAOO_04173

386. Ferrichrome reductase (__Ecoli_panGEMs__FECRMR3)
   2 Ferrichrome + 1,5-dihydroriboflavin -> 2 iron(2+) + 2 Ferrichrome minus Fe(III) + 2 hydron + riboflavin  (cytosol)

387. Coprogen(Fe(III)) reductase (__Ecoli_panGEMs__CPGNR3)
   2 Coprogen + 1,5-dihydroriboflavin -> 2 Coprogen unloaded (no Fe(III)) + 2 iron(2+) + 2 hydron + riboflavin  (cytosol)

388. Alpha-amylase (__Ecoli_panGEMs__AAMYL)
   1,4-alpha-D-glucan -> Maltohexaose  (cytosol)
   Genes: MJBJOAOO_03027

389. Alpha-amylase (periplasm) (__Ecoli_panGEMs__AAMYLpp)
   1,4-alpha-D-glucan -> Maltohexaose  (periplasm)
   Genes: MJBJOAOO_00138

390. N-Acetyl-D-glucosamine(anhydrous)N-Acetylmuramyl-tetrapeptide L,D-carboxypeptidase (__Ecoli_panGEMs__AGM4PCP)
   N-Acetyl-D-glucosamine(anhydrous)N-Acetylmuramyl-tetrapeptide + water -> D-alanine + N-Acetyl-D-glucosamine(anhydrous)N-Acetylmuramyl-tripeptide  (cytosol)
   Genes: MJBJOAOO_02267

391. N-Acetyl-D-glucosamine(anhydrous)N-Acetylmuramyl-tripeptide amidase (__Ecoli_panGEMs__AGM3PA)
   N-Acetyl-D-glucosamine(anhydrous)N-Acetylmuramyl-tripeptide + water -> L-alanine-D-glutamate-meso-2,6-diaminoheptanedioate + N-Acetyl-D-glucosamine(anhydrous)N-Acetylmuramic acid  (cytosol)
   Genes: MJBJOAOO_03976

392. N-Acetyl-D-glucosamine(anhydrous)N-Acetylmuramyl-tripeptide beta -1,4-N-acetylglucosaminidase (__Ecoli_panGEMs__AGM3PH)
   N-Acetyl-D-glucosamine(anhydrous)N-Acetylmuramyl-tripeptide + water -> N-acetyl-D-glucosamine + 1,6-anhydrous-N-Acetylmuramyl-tripeptide  (cytosol)
   Genes: MJBJOAOO_02131

393. Anhydrous-N-Acetylmuramyl-tripeptide amidase (__Ecoli_panGEMs__AM3PA)
   1,6-anhydrous-N-Acetylmuramyl-tripeptide + water -> L-alanine-D-glutamate-meso-2,6-diaminoheptanedioate + 1,6-anhydro-N-acetyl-beta-muramate  (cytosol)
   Genes: MJBJOAOO_03976

394. Selenophosphate synthase (__Ecoli_panGEMs__SELNPS)
   ATP(4-) + water + selanide -> adenosine 5'-monophosphate(2-) + hydrogenphosphate + Selenophosphate  (cytosol)
   Genes: MJBJOAOO_02856

395. selenophosphate:O-phospho-L-seryl-tRNASec selenium transferase (__Ecoli_panGEMs__R08224)
   Ecoli_panGEMs__C16638 + water + Selenophosphate -> 2 hydrogenphosphate + Ecoli_panGEMs__sectrna  (cytosol)
   Genes: MJBJOAOO_00117

396. Undecaprenyl phosphate-L-Ara4FN transferase (__Ecoli_panGEMs__UPLA4FNT)
   ditrans,polycis-undecaprenyl phosphate(2-) + UDP-4-deoxy-4-formamido-beta-L-arabinopyranose(2-) -> Undecaprenyl phosphate-4-amino-4-formyl-L-arabinose + UDP(3-)  (cytosol)
   Genes: MJBJOAOO_01512

397. Undecaprenyl phosphate-L-Ara4FN formylase (__Ecoli_panGEMs__UPLA4FNF)
   water + Undecaprenyl phosphate-4-amino-4-formyl-L-arabinose -> formate + Undecaprenyl phosphate-4-amino-4-deoxy-L-arabinose  (cytosol)
   Genes: MJBJOAOO_01510

398. Heptosyltransferase II (LPS core synthesis) (__Ecoli_panGEMs__HEPT2)
   ADP-L-glycero-beta-D-manno-heptose(2-) + heptosyl-(KDO)2-lipid A(6-) -> ADP(3-) + hydron + Heptosyl-heptosyl-kdo2-lipidA  (cytosol)
   Genes: MJBJOAOO_00083

399. LPS heptose kinase I (LPS core synthesis) (__Ecoli_panGEMs__HEPK1)
   ATP(4-) + Heptosyl-heptosyl-kdo2-lipidA -> ADP(3-) + hydron + Phospho-heptosyl-heptosyl-kdo2-lipidA  (cytosol)
   Genes: MJBJOAOO_00076

400. Heptosyltransferase III (LPS core synthesis) (__Ecoli_panGEMs__HEPT3)
   ADP-L-glycero-beta-D-manno-heptose(2-) + Phospho-heptosyl-heptosyl-kdo2-lipidA -> ADP(3-) + hydron + Heptosyl-phospho-heptosyl-heptosyl-kdo2-lipidA  (cytosol)
   Genes: MJBJOAOO_00074

401. LPS heptose kinase II (LPS core synthesis) (__Ecoli_panGEMs__HEPK2)
   ATP(4-) + Heptosyl-phospho-heptosyl-heptosyl-kdo2-lipidA -> ADP(3-) + hydron + Phospho-heptosyl-phospho-heptosyl-heptosyl-kdo2-lipidA  (cytosol)
   Genes: GAP

402. 3-deoxy-D-manno-octulosonic acid transferase III (LPS core biosynthesis) (__Ecoli_panGEMs__MOAT3C)
   CMP-3-deoxy-beta-D-manno-octulosonate(2-) + Phospho-heptosyl-phospho-heptosyl-heptosyl-kdo2-lipidA -> cytidine 5'-monophosphate(2-) + hydron + Kdo-phospho-heptosyl-phospho-heptosyl-heptosyl-kdo2-lipidA  (cytosol)
   Genes: GAP

403. Rhamnosyltransferase I (LPS core biosynthesis) (__Ecoli_panGEMs__RHAT1)
   dTDP-6-deoxy-beta-L-mannose(2-) + Kdo-phospho-heptosyl-phospho-heptosyl-heptosyl-kdo2-lipidA -> dTDP(3-) + hydron + Inner core oligosaccharide lipid A (E coli)  (cytosol)
   Genes: GAP

404. Glucosyltransferase I (LPS core synthesis) (__Ecoli_panGEMs__GLCTR1)
   Inner core oligosaccharide lipid A (E coli) + UDP-alpha-D-glucose(2-) -> Glucosyl-inner core oligosaccharide lipid A + hydron + UDP(3-)  (cytosol)
   Genes: MJBJOAOO_00075

405. Galactosyltransferase I (LPS core synthesis) (__Ecoli_panGEMs__GALT1)
   Glucosyl-inner core oligosaccharide lipid A + UDP-alpha-D-glucose(2-) -> Galactosyl-glucosyl-inner core oligosaccharide lipid A + hydron + UDP(3-)  (cytosol)
   Genes: GAP

406. Glucosyltransferase II (LPS core synthesis) (__Ecoli_panGEMs__GLCTR2)
   Galactosyl-glucosyl-inner core oligosaccharide lipid A + UDP-alpha-D-glucose(2-) -> Glucosyl-galactosyl-glucosyl-inner core oligosaccharide lipid A + hydron + UDP(3-)  (cytosol)
   Genes: GAP

407. Glucosyltransferase III (LPS core synthesis) (__Ecoli_panGEMs__GLCTR3)
   Glucosyl-galactosyl-glucosyl-inner core oligosaccharide lipid A + UDP-alpha-D-glucose(2-) -> Glucosyl-glucosyl-galactosyl-glucosyl-inner core oligosaccharide lipid A + hydron + UDP(3-)  (cytosol)
   Genes: GAP

408. Heptosyltransferase IV (LPS core synthesis) (__Ecoli_panGEMs__HEPT4)
   ADP-L-glycero-beta-D-manno-heptose(2-) + Glucosyl-glucosyl-galactosyl-glucosyl-inner core oligosaccharide lipid A -> ADP(3-) + Core oligosaccharide lipid A + hydron  (cytosol)
   Genes: GAP

409. ATP maintenance requirement (ATPM:2)
   ATP(4-) + water -> ADP(3-) + hydron + hydrogenphosphate  (cytosol)
   Genes: MJBJOAOO_03409 or MJBJOAOO_04364

410. Phosphoribosylaminoimidazole synthase (__Ecoli_panGEMs__PRAIS)
   ATP(4-) + 2-formamido-N(1)-(5-O-phosphonato-beta-D-ribosyl)acetamidine -> ADP(3-) + 5-amino-1-(5-phospho-D-ribosyl)imidazole + 2 hydron + hydrogenphosphate  (cytosol)
   Genes: MJBJOAOO_01289

411. Phosphoribosylaminoimidazole carboxylase (__Ecoli_panGEMs__AIRC2)
   5-amino-1-(5-phospho-D-ribosyl)imidazole + ATP(4-) + hydrogencarbonate -> 5-carboxylatoamino-1-(5-O-phosphonato-D-ribosyl)imidazole(3-) + ADP(3-) + hydron + hydrogenphosphate  (cytosol)
   Genes: MJBJOAOO_03577

412. Phospholipase A1 (phosphatidylethanolamine, n-C14:0) (periplasm) (__Ecoli_panGEMs__PLIPA1E140pp)
   water + Phosphatidylethanolamine (ditetradecanoyl, n-C14:0) -> PE(0:0/14:0) + hydron + tetradecanoate  (periplasm)
   Genes: MJBJOAOO_04729

413. Phospholipase A1 (phosphatidylethanolamine, n-C16:1) (periplasm) (__Ecoli_panGEMs__PLIPA1E161pp)
   water + Phosphatidylethanolamine (dihexadec-9enoyl, n-C16:1) -> 2-Acyl-sn-glycero-3-phosphoethanolamine (n-C16:1) + hydron + palmitoleate  (periplasm)
   Genes: MJBJOAOO_04729

414. Lysophospholipase L2 (2-acylglycerophosphoglycerol, n-C16:1) (__Ecoli_panGEMs__LPLIPAL2G161)
   2-Acyl-sn-glycero-3-phosphoglycerol (n-C16:1) + water -> sn-glycero-3-phosphoglycerol(1-) + hydron + palmitoleate  (cytosol)
   Genes: MJBJOAOO_04725

415. Lysophospholipase L2 (2-acylglycerophosphoglycerol, n-C18:1) (__Ecoli_panGEMs__LPLIPAL2G181)
   2-Acyl-sn-glycero-3-phosphoglycerol (n-C18:1) + water -> sn-glycero-3-phosphoglycerol(1-) + hydron + oleate  (cytosol)
   Genes: MJBJOAOO_04725

416. Lysophospholipase L2 (2-acylglycerophosphoethanolamine, n-C14:1) (__Ecoli_panGEMs__LPLIPAL2E141)
   2-Acyl-sn-glycero-3-phosphoethanolamine (n-C14:1) + water -> glycerophosphatidylethanolamine + hydron + myristoleate  (cytosol)
   Genes: MJBJOAOO_04725

417. Lysophospholipase L2 (2-acylglycerophosphoethanolamine, n-C16:1) (__Ecoli_panGEMs__LPLIPAL2E161)
   2-Acyl-sn-glycero-3-phosphoethanolamine (n-C16:1) + water -> glycerophosphatidylethanolamine + hydron + palmitoleate  (cytosol)
   Genes: MJBJOAOO_04725

418. Lysophospholipase L2 (2-acylglycerophosphoethanolamine, n-C18:1) (__Ecoli_panGEMs__LPLIPAL2E181)
   2-Acyl-sn-glycero-3-phosphoethanolamine (n-C18:1) + water -> glycerophosphatidylethanolamine + hydron + oleate  (cytosol)
   Genes: MJBJOAOO_04725

419. Lysophospholipase L2 (2-acylglycerophosphoglycerol, n-C18:0) (__Ecoli_panGEMs__LPLIPAL2G180)
   2-Acyl-sn-glycero-3-phosphoglycerol (n-C18:0) + water -> sn-glycero-3-phosphoglycerol(1-) + hydron + octadecanoate  (cytosol)
   Genes: MJBJOAOO_04725

420. Lysophospholipase L2 (2-acylglycerophosphoglycerol, n-C14:1) (__Ecoli_panGEMs__LPLIPAL2G141)
   2-Acyl-sn-glycero-3-phosphoglycerol (n-C14:1) + water -> sn-glycero-3-phosphoglycerol(1-) + hydron + myristoleate  (cytosol)
   Genes: MJBJOAOO_04725

421. Phospholipase A1 (phosphatidylethanolamine, n-C12:0) (periplasm) (__Ecoli_panGEMs__PLIPA1E120pp)
   water + Phosphatidylethanolamine (didodecanoyl, n-C12:0) -> 2-Acyl-sn-glycero-3-phosphoethanolamine (n-C12:0) + dodecanoate + hydron  (periplasm)
   Genes: MJBJOAOO_04729

422. Apolipoprotein N-acyltransferase (phosphatidylethanolamine, periplasm) (__Ecoli_panGEMs__ALPATE160pp)
   Applipoprotein + 1,2-dihexadecanoyl-sn-glycero-3-phosphoethanolamine zwitterion -> 2-hexadecanoyl-sn-glycero-3-phosphoethanolamine zwitterion + Lipoprotein  (periplasm)
   Genes: MJBJOAOO_02768 and MJBJOAOO_03402

423. Phospholipase A1 (phosphatidylethanolamine, n-C18:1) (periplasm) (__Ecoli_panGEMs__PLIPA1E181pp)
   water + Phosphatidylethanolamine (dioctadec-11-enoyl, n-C18:1) -> 2-Acyl-sn-glycero-3-phosphoethanolamine (n-C18:1) + hydron + oleate  (periplasm)
   Genes: MJBJOAOO_04729

424. Phosphatidylglycerol phosphate phosphatase (periplasm, n-C14:0) (__Ecoli_panGEMs__PGPP140pp)
   water + Phosphatidylglycerophosphate (ditetradecanoyl, n-C14:0) -> Phosphatidylglycerol (ditetradecanoyl, n-C14:0) + hydrogenphosphate  (periplasm)
   Genes: MJBJOAOO_03681 or MJBJOAOO_02356

425. Phospholipase A1 (phosphatidylglycerol, n-C14:0) (periplasm) (__Ecoli_panGEMs__PLIPA1G140pp)
   water + Phosphatidylglycerol (ditetradecanoyl, n-C14:0) -> 2-Acyl-sn-glycero-3-phosphoglycerol (n-C14:0) + hydron + tetradecanoate  (periplasm)
   Genes: MJBJOAOO_04729

426. Phospholipase A2 (phosphatidylglycerol, n-C14:0) (periplasm) (__Ecoli_panGEMs__PLIPA2G140pp)
   water + Phosphatidylglycerol (ditetradecanoyl, n-C14:0) -> 1-tetradecanoyl-sn-glycero-3-phospho-(1'-sn-glycerol)(1-) + hydron + tetradecanoate  (periplasm)
   Genes: MJBJOAOO_04729

427. Cardiolipin synthase (periplasmic, n-C14:0) (__Ecoli_panGEMs__CLPNS140pp)
   2 Phosphatidylglycerol (ditetradecanoyl, n-C14:0) <-> Cardiolipin (tetratetradecanoyl, n-C14:0) + glycerol  (periplasm)
   Genes: MJBJOAOO_02327 or MJBJOAOO_01768

428. Cardiolipin hydrolase (periplasm, n-C14:0) (__Ecoli_panGEMs__CLPNH140pp)
   Cardiolipin (tetratetradecanoyl, n-C14:0) + water -> hydron + 1,2-dimyrsitoylphosphatidate(2-) + Phosphatidylglycerol (ditetradecanoyl, n-C14:0)  (periplasm)

429. Phospholipase A2 (phosphatidate, n-C14:0) (periplasm) (__Ecoli_panGEMs__PLIPA2A140pp)
   water + 1,2-dimyrsitoylphosphatidate(2-) -> 1-tetradecanoyl-sn-glycerol 3-phosphate + hydron + tetradecanoate  (periplasm)
   Genes: MJBJOAOO_04729

430. Lysophospholipase L1 (2-acylglycerophosphotidate, n-C14:0) (periplasm) (__Ecoli_panGEMs__LPLIPAL1A140pp)
   1-tetradecanoyl-sn-glycerol 3-phosphate + water -> sn-glycerol 3-phosphate(2-) + hydron + tetradecanoate  (periplasm)
   Genes: MJBJOAOO_03603

431. Phospholipase A1 (phosphatidate, n-C14:0) (periplasm) (__Ecoli_panGEMs__PLIPA1A140pp)
   water + 1,2-dimyrsitoylphosphatidate(2-) -> 2-tetradecanoyl-sn-glycerol 3-phosphate + tetradecanoate  (periplasm)
   Genes: MJBJOAOO_04729

432. Cardiolipin synthase (periplasmic, n-C18:0) (__Ecoli_panGEMs__CLPNS180pp)
   2 Phosphatidylglycerol (dioctadecanoyl, n-C18:0) <-> Cardiolipin (tetraoctadecanoyl, n-C18:0) + glycerol  (periplasm)
   Genes: MJBJOAOO_02327 or MJBJOAOO_01768

433. Cardiolipin hydrolase (periplasm, n-C18:0) (__Ecoli_panGEMs__CLPNH180pp)
   Cardiolipin (tetraoctadecanoyl, n-C18:0) + water -> hydron + 1,2-dioctadecanoyl-sn-glycerol 3-phosphate + Phosphatidylglycerol (dioctadecanoyl, n-C18:0)  (periplasm)

434. Phosphatidate phosphatase (periplasmic, n-C18:0) (__Ecoli_panGEMs__PAPA180pp)
   water + 1,2-dioctadecanoyl-sn-glycerol 3-phosphate -> 1,2-dioctadecanoyl-sn-glycerol + hydrogenphosphate  (periplasm)
   Genes: MJBJOAOO_02356

435. Phospholipase A2 (phosphatidate, n-C18:0) (periplasm) (__Ecoli_panGEMs__PLIPA2A180pp)
   water + 1,2-dioctadecanoyl-sn-glycerol 3-phosphate -> 1-stearoyl-sn-glycero-3-phosphate(2-) + hydron + octadecanoate  (periplasm)
   Genes: MJBJOAOO_04729

436. Phospholipase A1 (phosphatidate, n-C18:0) (periplasm) (__Ecoli_panGEMs__PLIPA1A180pp)
   water + 1,2-dioctadecanoyl-sn-glycerol 3-phosphate -> 2-octadecanoyl-sn-glycerol 3-phosphate + octadecanoate  (periplasm)
   Genes: MJBJOAOO_04729

437. Phospholipase A1 (phosphatidylglycerol, n-C18:0) (periplasm) (__Ecoli_panGEMs__PLIPA1G180pp)
   water + Phosphatidylglycerol (dioctadecanoyl, n-C18:0) -> 2-Acyl-sn-glycero-3-phosphoglycerol (n-C18:0) + hydron + octadecanoate  (periplasm)
   Genes: MJBJOAOO_04729

438. Phospholipase A2 (phosphatidylglycerol, n-C18:0) (periplasm) (__Ecoli_panGEMs__PLIPA2G180pp)
   water + Phosphatidylglycerol (dioctadecanoyl, n-C18:0) -> 1-octadecanoyl-sn-glycero-3-phospho-(1'-sn-glycerol)(1-) + hydron + octadecanoate  (periplasm)
   Genes: MJBJOAOO_04729

439. Cardiolipin synthase (periplasmic, n-C18:1) (__Ecoli_panGEMs__CLPNS181pp)
   2 Phosphatidylglycerol (dioctadec-11-enoyl, n-C18:1) <-> Cardiolipin (tetraoctadec-11-enoyl, n-C18:1) + glycerol  (periplasm)
   Genes: MJBJOAOO_02327 or MJBJOAOO_01768

440. Cardiolipin hydrolase (periplasm, n-C18:1) (__Ecoli_panGEMs__CLPNH181pp)
   Cardiolipin (tetraoctadec-11-enoyl, n-C18:1) + water -> hydron + 1,2-dioctadec-11-enoyl-sn-glycerol 3-phosphate + Phosphatidylglycerol (dioctadec-11-enoyl, n-C18:1)  (periplasm)

441. Phospholipase A1 (phosphatidate, n-C18:1) (periplasm) (__Ecoli_panGEMs__PLIPA1A181pp)
   water + 1,2-dioctadec-11-enoyl-sn-glycerol 3-phosphate -> 2-octadec-11-enoyl-sn-glycerol 3-phosphate + oleate  (periplasm)
   Genes: MJBJOAOO_04729

442. Phospholipase A2 (phosphatidate, n-C18:1) (periplasm) (__Ecoli_panGEMs__PLIPA2A181pp)
   water + 1,2-dioctadec-11-enoyl-sn-glycerol 3-phosphate -> 1-octadec-11-enoyl-sn-glycerol 3-phosphate + hydron + oleate  (periplasm)
   Genes: MJBJOAOO_04729

443. Lysophospholipase L1 (2-acylglycerophosphotidate, n-C18:1) (periplasm) (__Ecoli_panGEMs__LPLIPAL1A181pp)
   1-octadec-11-enoyl-sn-glycerol 3-phosphate + water -> sn-glycerol 3-phosphate(2-) + hydron + oleate  (periplasm)
   Genes: MJBJOAOO_03603

444. Phosphatidate phosphatase (periplasmic, n-C18:1) (__Ecoli_panGEMs__PAPA181pp)
   water + 1,2-dioctadec-11-enoyl-sn-glycerol 3-phosphate -> 1,2-di-[(11Z)-octadecenoyl]glycerol + hydrogenphosphate  (periplasm)
   Genes: MJBJOAOO_02356

445. Phospholipase A1 (phosphatidylglycerol, n-C18:1) (periplasm) (__Ecoli_panGEMs__PLIPA1G181pp)
   water + Phosphatidylglycerol (dioctadec-11-enoyl, n-C18:1) -> 2-Acyl-sn-glycero-3-phosphoglycerol (n-C18:1) + hydron + oleate  (periplasm)
   Genes: MJBJOAOO_04729

446. Phospholipase A2 (phosphatidylglycerol, n-C18:1) (periplasm) (__Ecoli_panGEMs__PLIPA2G181pp)
   water + Phosphatidylglycerol (dioctadec-11-enoyl, n-C18:1) -> 1-Acyl-sn-glycero-3-phosphoglycerol (n-C18:1) + hydron + oleate  (periplasm)
   Genes: MJBJOAOO_04729

447. Lysophospholipase L1 (2-acylglycerophosphoglycerol, n-C18:1) (periplasm) (__Ecoli_panGEMs__LPLIPAL1G181pp)
   1-Acyl-sn-glycero-3-phosphoglycerol (n-C18:1) + water -> sn-glycero-3-phosphoglycerol(1-) + hydron + oleate  (periplasm)
   Genes: MJBJOAOO_03603

448. Cardiolipin synthase (periplasmic, n-C12:0) (__Ecoli_panGEMs__CLPNS120pp)
   2 Phosphatidylglycerol (didodecanoyl, n-C12:0) <-> Cardiolipin (tetradodecanoyl, n-C12:0) + glycerol  (periplasm)
   Genes: MJBJOAOO_01768 or MJBJOAOO_02327

449. Cardiolipin hydrolase (periplasm, n-C12:0) (__Ecoli_panGEMs__CLPNH120pp)
   Cardiolipin (tetradodecanoyl, n-C12:0) + water -> hydron + 1,2-didodecanoyl-sn-glycerol 3-phosphate + Phosphatidylglycerol (didodecanoyl, n-C12:0)  (periplasm)

450. Phosphatidate phosphatase (periplasmic, n-C12:0) (__Ecoli_panGEMs__PAPA120pp)
   water + 1,2-didodecanoyl-sn-glycerol 3-phosphate -> 1,2-dilauroyl-sn-glycerol + hydrogenphosphate  (periplasm)
   Genes: MJBJOAOO_02356

451. Phospholipase A2 (phosphatidate, n-C12:0) (periplasm) (__Ecoli_panGEMs__PLIPA2A120pp)
   water + 1,2-didodecanoyl-sn-glycerol 3-phosphate -> 1-lauroyl-sn-glycerol 3-phosphate(2-) + dodecanoate + hydron  (periplasm)
   Genes: MJBJOAOO_04729

452. Phospholipase A1 (phosphatidate, n-C12:0) (periplasm) (__Ecoli_panGEMs__PLIPA1A120pp)
   water + 1,2-didodecanoyl-sn-glycerol 3-phosphate -> 2-dodecanoyl-sn-glycerol 3-phosphate + dodecanoate  (periplasm)
   Genes: MJBJOAOO_04729

453. Phospholipase A1 (phosphatidylglycerol, n-C12:0) (periplasm) (__Ecoli_panGEMs__PLIPA1G120pp)
   water + Phosphatidylglycerol (didodecanoyl, n-C12:0) -> 2-Acyl-sn-glycero-3-phosphoglycerol (n-C12:0) + dodecanoate + hydron  (periplasm)
   Genes: MJBJOAOO_04729

454. Phospholipase A2 (phosphatidylglycerol, n-C12:0) (periplasm) (__Ecoli_panGEMs__PLIPA2G120pp)
   water + Phosphatidylglycerol (didodecanoyl, n-C12:0) -> 1-Acyl-sn-glycero-3-phosphoglycerol (n-C12:0) + dodecanoate + hydron  (periplasm)
   Genes: MJBJOAOO_04729

455. Lysophospholipase L1 (2-acylglycerophosphoglycerol, n-C12:0) (periplasm) (__Ecoli_panGEMs__LPLIPAL1G120pp)
   1-Acyl-sn-glycero-3-phosphoglycerol (n-C12:0) + water -> dodecanoate + sn-glycero-3-phosphoglycerol(1-) + hydron  (periplasm)
   Genes: MJBJOAOO_03603

456. Cardiolipin synthase (periplasmic, n-C16:0) (__Ecoli_panGEMs__CLPNS160pp)
   2 Phosphatidylglycerol (dihexadecanoyl, n-C16:0) <-> Cardiolipin (tetrahexadecanoyl, n-C16:0) + glycerol  (periplasm)
   Genes: MJBJOAOO_01768 or MJBJOAOO_02327

457. Cardiolipin hydrolase (periplasm, n-C16:0) (__Ecoli_panGEMs__CLPNH160pp)
   Cardiolipin (tetrahexadecanoyl, n-C16:0) + water -> hydron + 1,2-dihexadecanoyl-sn-glycerol-3-phosphate(2-) + Phosphatidylglycerol (dihexadecanoyl, n-C16:0)  (periplasm)

458. Apolipoprotein N-acyltransferase (phosphatidylglycerol, periplasm) (__Ecoli_panGEMs__ALPATG160pp)
   Applipoprotein + Phosphatidylglycerol (dihexadecanoyl, n-C16:0) -> 2-Acyl-sn-glycero-3-phosphoglycerol (n-C16:0) + Lipoprotein  (periplasm)
   Genes: MJBJOAOO_02768 and MJBJOAOO_03402

459. Phospholipase A2 (phosphatidylglycerol, n-C16:0) (periplasm) (__Ecoli_panGEMs__PLIPA2G160pp)
   water + Phosphatidylglycerol (dihexadecanoyl, n-C16:0) -> 1-hexadecanoyl-sn-glycero-3-phospho-(1'-sn-glycerol)(1-) + hydron + hexadecanoate  (periplasm)
   Genes: MJBJOAOO_04729

460. Phospholipase A1 (phosphatidylglycerol, n-C16:0) (periplasm) (__Ecoli_panGEMs__PLIPA1G160pp)
   water + Phosphatidylglycerol (dihexadecanoyl, n-C16:0) -> 2-Acyl-sn-glycero-3-phosphoglycerol (n-C16:0) + hydron + hexadecanoate  (periplasm)
   Genes: MJBJOAOO_04729

461. Phospholipase A1 (phosphatidate, n-C16:0) (periplasm) (__Ecoli_panGEMs__PLIPA1A160pp)
   water + 1,2-dihexadecanoyl-sn-glycerol-3-phosphate(2-) -> 2-hexadecanoyl-sn-glycerol 3-phosphate + hexadecanoate  (periplasm)
   Genes: MJBJOAOO_04729

462. Cardiolipin synthase (periplasmic, n-C16:1) (__Ecoli_panGEMs__CLPNS161pp)
   2 Phosphatidylglycerol (dihexadec-9-enoyl, n-C16:1) <-> Cardiolipin (tetrahexadec-9-enoyl, n-C16:1) + glycerol  (periplasm)
   Genes: MJBJOAOO_02327 or MJBJOAOO_01768

463. Cardiolipin hydrolase (periplasm, n-C16:1) (__Ecoli_panGEMs__CLPNH161pp)
   Cardiolipin (tetrahexadec-9-enoyl, n-C16:1) + water -> hydron + 1,2-dihexadec-9-enoyl-sn-glycerol 3-phosphate + Phosphatidylglycerol (dihexadec-9-enoyl, n-C16:1)  (periplasm)

464. Phosphatidate phosphatase (periplasmic, n-C16:1) (__Ecoli_panGEMs__PAPA161pp)
   water + 1,2-dihexadec-9-enoyl-sn-glycerol 3-phosphate -> 1,2-di-palmitoleoyl-2-sn-glycerol + hydrogenphosphate  (periplasm)
   Genes: MJBJOAOO_02356

465. Phospholipase A2 (phosphatidate, n-C16:1) (periplasm) (__Ecoli_panGEMs__PLIPA2A161pp)
   water + 1,2-dihexadec-9-enoyl-sn-glycerol 3-phosphate -> 1-hexadec-9-enoyl-sn-glycerol 3-phosphate + hydron + palmitoleate  (periplasm)
   Genes: MJBJOAOO_04729

466. Lysophospholipase L1 (2-acylglycerophosphotidate, n-C16:1) (periplasm) (__Ecoli_panGEMs__LPLIPAL1A161pp)
   1-hexadec-9-enoyl-sn-glycerol 3-phosphate + water -> sn-glycerol 3-phosphate(2-) + hydron + palmitoleate  (periplasm)
   Genes: MJBJOAOO_03603

467. Phospholipase A1 (phosphatidate, n-C16:1) (periplasm) (__Ecoli_panGEMs__PLIPA1A161pp)
   water + 1,2-dihexadec-9-enoyl-sn-glycerol 3-phosphate -> 2-hexadec-9-enoyl-sn-glycerol 3-phosphate + palmitoleate  (periplasm)
   Genes: MJBJOAOO_04729

468. Phospholipase A1 (phosphatidylglycerol, n-C16:1) (periplasm) (__Ecoli_panGEMs__PLIPA1G161pp)
   water + Phosphatidylglycerol (dihexadec-9-enoyl, n-C16:1) -> 2-Acyl-sn-glycero-3-phosphoglycerol (n-C16:1) + hydron + palmitoleate  (periplasm)
   Genes: MJBJOAOO_04729

469. Phospholipase A2 (phosphatidylglycerol, n-C16:1) (periplasm) (__Ecoli_panGEMs__PLIPA2G161pp)
   water + Phosphatidylglycerol (dihexadec-9-enoyl, n-C16:1) -> 1-Acyl-sn-glycero-3-phosphoglycerol (n-C16:1) + hydron + palmitoleate  (periplasm)
   Genes: MJBJOAOO_04729

470. Lysophospholipase L1 (2-acylglycerophosphoglycerol, n-C16:1) (periplasm) (__Ecoli_panGEMs__LPLIPAL1G161pp)
   1-Acyl-sn-glycero-3-phosphoglycerol (n-C16:1) + water -> sn-glycero-3-phosphoglycerol(1-) + hydron + palmitoleate  (periplasm)
   Genes: MJBJOAOO_03603

471. Cardiolipin synthase (periplasmic, n-C14:1) (__Ecoli_panGEMs__CLPNS141pp)
   2 Phosphatidylglycerol (ditetradec-7-enoyl, n-C14:1) <-> Cardiolipin (tetratetradec-7-enoyl, n-C14:1) + glycerol  (periplasm)
   Genes: MJBJOAOO_02327 or MJBJOAOO_01768

472. Cardiolipin hydrolase (periplasm, n-C14:1) (__Ecoli_panGEMs__CLPNH141pp)
   Cardiolipin (tetratetradec-7-enoyl, n-C14:1) + water -> hydron + 1,2-ditetradec-7-enoyl-sn-glycerol 3-phosphate + Phosphatidylglycerol (ditetradec-7-enoyl, n-C14:1)  (periplasm)

473. Phosphatidate phosphatase (periplasmic, n-C14:1) (__Ecoli_panGEMs__PAPA141pp)
   water + 1,2-ditetradec-7-enoyl-sn-glycerol 3-phosphate -> 1,2-di-(7Z-tetradecenoyl)-sn-glycerol + hydrogenphosphate  (periplasm)
   Genes: MJBJOAOO_02356

474. Phospholipase A2 (phosphatidate, n-C14:1) (periplasm) (__Ecoli_panGEMs__PLIPA2A141pp)
   water + 1,2-ditetradec-7-enoyl-sn-glycerol 3-phosphate -> 1-tetradec-7-enoyl-sn-glycerol 3-phosphate + hydron + myristoleate  (periplasm)
   Genes: MJBJOAOO_04729